Reactions with no subsystem in an organism or community that the file does not name (part 4 of 5)
Subsystem of model_updatedBiggDatabase (BioSystemsUM/bit-analysis), a genome-scale metabolic model of an organism or community that the file does not name. It holds 733 reactions and 328 genes.

425. 3mop c+phe L c⇌ile L c+phpyr c
   3mop c (S)-3-Methyl-2-oxopentanoate + phe L c L-Phenylalanine <-> phpyr c Phenylpyruvate + ile L c L-Isoleucine  (cytosol)
   Genes: WP_011680586 or WP_014621227 or WP_014621460 or WP_011226456 or WP_011680761

426. o2 c+phpyr c→h c+oxa c+bzal c
   phpyr c Phenylpyruvate + o2 c O2 O2 -> oxa c Oxalate + h c H+ + bzal c Benzaldehyde  (cytosol)

427. 4mop c+trp L c⇌leu L c+indpyr c
   trp L c L-Tryptophan + 4mop c 4-Methyl-2-oxopentanoate <-> indpyr c Indolepyruvate C11H8NO3 + leu L c L-Leucine  (cytosol)
   Genes: WP_011680586 or WP_014621227 or WP_014621460 or WP_011226456 or WP_011680761

428. atp c+leu L c+trnaleu c→amp c+leutrna c+ppi c, EC 6.1.1.4
   leu L c L-Leucine + trnaleu c TRNA(Leu) + atp c ATP C10H12N5O13P3 -> amp c AMP C10H12N5O7P + leutrna c L-Leucyl-tRNA(Leu) + ppi c Diphosphate  (cytosol)
   Genes: WP_014621119

429. h2o c+hisp c→histd c+pi c, EC 3.1.3.15
   hisp c L-Histidinol phosphate + h2o c H2O H2O -> pi c Phosphate + histd c L-Histidinol  (cytosol)
   Genes: WP_011681130

430. h2o c+histd c+2.0nad c→3.0h c+his L c+2.0nadh c, EC 1.1.1.23
   histd c L-Histidinol + 2 nad c Nicotinamide adenine dinucleotide + h2o c H2O H2O -> 3 h c H+ + 2 nadh c Nicotinamide adenine dinucleotide - reduced + his L c L-Histidine  (cytosol)
   Genes: WP_014621712

431. atp c+his L c+trnahis c→amp c+histrna c+ppi c, EC 6.1.1.21
   his L c L-Histidine + trnahis c TRNA(His) + atp c ATP C10H12N5O13P3 -> amp c AMP C10H12N5O7P + ppi c Diphosphate + histrna c L-Histidyl-tRNA(His)  (cytosol)
   Genes: WP_011681741

432. nadh c+2.0co2dam c→h c+nad c+2.0co1dam c
   nadh c Nicotinamide adenine dinucleotide - reduced + 2 co2dam c Cob(II)yrinate a,c diamide -> 2 co1dam c Cob(I)yrinate a,c diamide + h c H+ + nad c Nicotinamide adenine dinucleotide  (cytosol)

433. nad c+pphn c→34hpp c+co2 c+nadh c, EC 1.3.1.12
   pphn c Prephenate + nad c Nicotinamide adenine dinucleotide -> nadh c Nicotinamide adenine dinucleotide - reduced + co2 c CO2 CO2 + 34hpp c 3-(4-Hydroxyphenyl)pyruvate  (cytosol)
   Genes: WP_014621368

434. 3pg c+nad c→3php c+h c+nadh c, EC 1.1.1.95
   nad c Nicotinamide adenine dinucleotide + 3pg c 3-Phospho-D-glycerate -> h c H+ + nadh c Nicotinamide adenine dinucleotide - reduced + 3php c 3-Phosphohydroxypyruvate  (cytosol)
   Genes: WP_014621846

435. glycogen c+pi c→g1p c
   pi c Phosphate + glycogen c Glycogen C6H10O5 -> g1p c D-Glucose 1-phosphate  (cytosol)
   Genes: WP_014621576

436. g1p c⇌g6p c, EC 5.4.2.8, 5.4.2.5, 5.4.2.2
   g1p c D-Glucose 1-phosphate <-> g6p c D-Glucose 6-phosphate  (cytosol)
   Genes: WP_011226155 or WP_011681046

437. g6p c→g6p B c, EC 5.3.1.9, 5.1.3.15
   g6p c D-Glucose 6-phosphate -> g6p B c Beta D glucose 6 phosphate C6H11O9P  (cytosol)
   Genes: WP_014621107

438. g6p B c⇌g1p B c, EC 5.4.2.6
   g6p B c Beta D glucose 6 phosphate C6H11O9P <-> g1p B c Beta D Glucose 1 phosphate C6H11O9P  (cytosol)
   Genes: WP_011680778

439. g6p c+h2o c→glc D c+pi c, EC 3.1.3.9, 3.1.3.58
   g6p c D-Glucose 6-phosphate + h2o c H2O H2O -> pi c Phosphate + glc D c D-Glucose  (cytosol)
   Genes: WP_011681278

440. atp c+glc D c→adp c+g6p c+h c, EC 2.7.1.2, 2.7.1.1
   glc D c D-Glucose + atp c ATP C10H12N5O13P3 -> adp c ADP C10H12N5O10P2 + h c H+ + g6p c D-Glucose 6-phosphate  (cytosol)
   Genes: WP_011225772 or WP_014621951

441. atp c+phe L c+trnaphe c→amp c+phetrna c+ppi c, EC 6.1.1.20
   trnaphe c TRNA(Phe) + phe L c L-Phenylalanine + atp c ATP C10H12N5O13P3 -> amp c AMP C10H12N5O7P + phetrna c L-Phenylalanyl-tRNA(Phe) + ppi c Diphosphate  (cytosol)
   Genes: WP_011681314 and WP_041829150

442. atp c+trnatrp c+trp L c→amp c+ppi c+trptrna c, EC 6.1.1.2
   trp L c L-Tryptophan + atp c ATP C10H12N5O13P3 + trnatrp c TRNA(Trp) -> amp c AMP C10H12N5O7P + ppi c Diphosphate + trptrna c L-Tryptophanyl-tRNA(Trp)  (cytosol)
   Genes: WP_014622070

443. dcamp c⇌amp c+fum c, EC 4.3.2.2
   dcamp c N6-(1,2-Dicarboxyethyl)-AMP <-> amp c AMP C10H12N5O7P + fum c Fumarate  (cytosol)
   Genes: WP_002948159 or WP_002953530

444. chor c→4hbz c+pyr c, EC 4.1.3.40
   chor c Chorismate -> 4hbz c 4-Hydroxybenzoate + pyr c Pyruvate  (cytosol)

445. chor c+gln L c→4adcho c+glu L c, EC 2.6.1.85
   chor c Chorismate + gln L c L-Glutamine -> 4adcho c 4-amino-4-deoxychorismate + glu L c L-Glutamate  (cytosol)
   Genes: WP_014608193

446. 4adcho c→4abz c+h c+pyr c, EC 4.1.3.38
   4adcho c 4-amino-4-deoxychorismate -> h c H+ + 4abz c 4-Aminobenzoate + pyr c Pyruvate  (cytosol)
   Genes: WP_014608193

447. 4abz c+6hmhptpp c→dhpt c+ppi c, EC 2.5.1.15
   6hmhptpp c 6-hydroxymethyl-dihydropterin pyrophosphate + 4abz c 4-Aminobenzoate -> dhpt c Dihydropteroate + ppi c Diphosphate  (cytosol)
   Genes: WP_002953386

448. chor c→pphn c, EC 5.4.99.5
   chor c Chorismate -> pphn c Prephenate  (cytosol)
   Genes: WP_011226101

449. chor c+gln L c→anth c+glu L c+h c+pyr c, EC 4.1.3.27
   chor c Chorismate + gln L c L-Glutamine -> anth c Anthranilate + h c H+ + glu L c L-Glutamate + pyr c Pyruvate  (cytosol)
   Genes: WP_014621886 and WP_014621887

450. anth c+prpp c→ppi c+pran c, EC 2.4.2.18
   anth c Anthranilate + prpp c 5-Phospho-alpha-D-ribose 1-diphosphate -> pran c N-(5-Phospho-D-ribosyl)anthranilate + ppi c Diphosphate  (cytosol)
   Genes: WP_014621885

451. pran c→2cpr5p c, EC 5.3.1.24
   pran c N-(5-Phospho-D-ribosyl)anthranilate -> 2cpr5p c 1-(2-Carboxyphenylamino)-1-deoxy-D-ribulose 5-phosphate  (cytosol)
   Genes: WP_014608625

452. sbzcoa c→coa c+dhna c, EC 4.1.3.36
   sbzcoa c O-Succinylbenzoyl-CoA -> dhna c 1,4-Dihydroxy-2-naphthoate + coa c Coenzyme A  (cytosol)
   Genes: WP_002949770

453. 2.0amet c+pg161 c→2.0ahcys c+cpg160 c+2.0h c, EC 2.1.1.79
   2 amet c S-Adenosyl-L-methionine + pg161 c Phosphatidylglycerol (dihexadec-9-enoyl, n-C16:1) -> cpg160 c Cyclopropane phosphatidylglycerol (dihexadec-9,10-cyclo-anoyl, n-C16:0 cyclo) + 2 ahcys c S-Adenosyl-L-homocysteine + 2 h c H+  (cytosol)
   Genes: WP_011680651

454. 2.0amet c+pe161 c→2.0ahcys c+cpe160 c+2.0h c, EC 2.1.1.79
   pe161 c Phosphatidylethanolamine (dihexadec-9enoyl, n-C16:1) + 2 amet c S-Adenosyl-L-methionine -> 2 ahcys c S-Adenosyl-L-homocysteine + 2 h c H+ + cpe160 c Cyclopropane phosphatidylethanolamine (dihexadec-9,10-cyclo-anoyl, n-C16:0 cyclo)  (cytosol)
   Genes: WP_011680651

455. amet c+2cocdacp c→ahcys c+h c+cpocdacp c
   amet c S-Adenosyl-L-methionine + 2cocdacp c Cis Octadec 2 enoyl acyl carrier protein -> ahcys c S-Adenosyl-L-homocysteine + h c H+ + cpocdacp c Cyclopropanoyl octadecanoyl acyl carrier protein  (cytosol)
   Genes: WP_011680651

456. 2.0amet c+pg181 c→2.0ahcys c+cpg180 c+2.0h c, EC 2.1.1.79
   pg181 c Phosphatidylglycerol (dioctadec-11-enoyl, n-C18:1) + 2 amet c S-Adenosyl-L-methionine -> 2 ahcys c S-Adenosyl-L-homocysteine + 2 h c H+ + cpg180 c Cyclopropane phosphatidylglycerol (dioctadec-11,12-cyclo-anoyl, n-C18:0 cyclo)  (cytosol)
   Genes: WP_011680651

457. amet c+hcys L c→ahcys c+h c+met L c, EC 2.1.1.10
   hcys L c L-Homocysteine + amet c S-Adenosyl-L-methionine -> ahcys c S-Adenosyl-L-homocysteine + h c H+ + met L c L-Methionine  (cytosol)
   Genes: WP_014621931

458. h2o c+met L c→2obut c+nh4 c+ch4s c, EC 4.4.1.11
   met L c L-Methionine + h2o c H2O H2O -> 2obut c 2-Oxobutanoate + nh4 c Ammonium + ch4s c Methanethiol CH4S  (cytosol)
   Genes: WP_011681066 or WP_002946733 or WP_014621566

459. atp c+met L c+trnamet c→amp c+mettrna c+ppi c, EC 6.1.1.10
   met L c L-Methionine + atp c ATP C10H12N5O13P3 + trnamet c TRNA(Met) -> amp c AMP C10H12N5O7P + ppi c Diphosphate + mettrna c L-Methionyl-tRNA (Met)  (cytosol)
   Genes: WP_011226921

460. 2.0amet c+nadph c+5hbzid c→2.0ahcys c+dmbzid c+h c+h2o c+nadp c
   nadph c Nicotinamide adenine dinucleotide phosphate - reduced + 5hbzid c 5-hydroxybenzimidazole + 2 amet c S-Adenosyl-L-methionine -> 2 ahcys c S-Adenosyl-L-homocysteine + h c H+ + nadp c Nicotinamide adenine dinucleotide phosphate + h2o c H2O H2O + dmbzid c 5,6-Dimethylbenzimidazole  (cytosol)

461. atp c+cys L c+dxyl5p c+tyr L c→4mpetz c+ala L c+amp c+co2 c+h c+h2o c+ppi c+4hba c
   tyr L c L-Tyrosine + dxyl5p c 1-deoxy-D-xylulose 5-phosphate + atp c ATP C10H12N5O13P3 + cys L c L-Cysteine -> amp c AMP C10H12N5O7P + h c H+ + co2 c CO2 CO2 + ppi c Diphosphate + 4hba c 4-Hydroxy-benzyl alcohol + 4mpetz c 4-Methyl-5-(2-phosphoethyl)-thiazole + ala L c L-Alanine + h2o c H2O H2O  (cytosol)

462. ala L c+atp c+uamr c→adp c+h c+pi c+uama c, EC 6.3.2.8
   uamr c UDP-N-acetylmuramate + ala L c L-Alanine + atp c ATP C10H12N5O13P3 -> pi c Phosphate + adp c ADP C10H12N5O10P2 + h c H+ + uama c UDP-N-acetylmuramoyl-L-alanine  (cytosol)
   Genes: WP_014607936

463. atp c+glu D c+uama c→adp c+h c+pi c+uamag c, EC 6.3.2.9
   uama c UDP-N-acetylmuramoyl-L-alanine + glu D c D-Glutamate + atp c ATP C10H12N5O13P3 -> pi c Phosphate + adp c ADP C10H12N5O10P2 + h c H+ + uamag c UDP-N-acetylmuramoyl-L-alanyl-D-glutamate  (cytosol)
   Genes: WP_011225774

464. atp c+lys L c+uamag c→adp c+2.0h c+pi c+uAgl c
   lys L c L-Lysine + atp c ATP C10H12N5O13P3 + uamag c UDP-N-acetylmuramoyl-L-alanyl-D-glutamate -> pi c Phosphate + adp c ADP C10H12N5O10P2 + 2 h c H+ + uAgl c UDP-N-acetylmuramoyl-L-alanyl-D-glutamyl-L-lysine  (cytosol)
   Genes: WP_014621170 or WP_023909743

465. alaala c+atp c+uAgl c→adp c+pi c+uAgla c, EC 6.3.2.10
   alaala c D-Alanyl-D-alanine + uAgl c UDP-N-acetylmuramoyl-L-alanyl-D-glutamyl-L-lysine + atp c ATP C10H12N5O13P3 -> pi c Phosphate + adp c ADP C10H12N5O10P2 + uAgla c UDP-N-acetylmuramoyl-L-alanyl-D-glutamyl-L-lysyl-D-alanyl-D-alanine  (cytosol)
   Genes: WP_014608619

466. udcpp c+uAgla c→ump c+uaAgla c, EC 2.7.8.13
   udcpp c Undecaprenyl phosphate + uAgla c UDP-N-acetylmuramoyl-L-alanyl-D-glutamyl-L-lysyl-D-alanyl-D-alanine -> ump c UMP C9H11N2O9P + uaAgla c Undecaprenyl-diphospho-N-acetylmuramoyl-L-alanyl-D-glutamyl-L-lysyl-D-alanyl-D-alanine  (cytosol)
   Genes: WP_011227524

467. uacgam c+uaAgla c→h c+udp c+uaaAgla c, EC 2.4.1.227
   uacgam c UDP-N-acetyl-D-glucosamine + uaAgla c Undecaprenyl-diphospho-N-acetylmuramoyl-L-alanyl-D-glutamyl-L-lysyl-D-alanyl-D-alanine -> h c H+ + uaaAgla c Undecaprenyl-diphospho-N-acetylmuramoyl-(N-acetylglucosamine)-L-alanyl-D-glutamyl-L-lysyl-D-alanyl-D-alanine + udp c UDP C9H11N2O12P2  (cytosol)
   Genes: WP_002946385

468. uaaAgla c→udcpdp c+PG c
   uaaAgla c Undecaprenyl-diphospho-N-acetylmuramoyl-(N-acetylglucosamine)-L-alanyl-D-glutamyl-L-lysyl-D-alanyl-D-alanine -> udcpdp c Undecaprenyl diphosphate + PG c Peptidoglycan  (cytosol)
   Genes: WP_014621930 and WP_014607923 and WP_014621124

469. h2o c+udcpdp c→h c+pi c+udcpp c
   udcpdp c Undecaprenyl diphosphate + h2o c H2O H2O -> pi c Phosphate + h c H+ + udcpp c Undecaprenyl phosphate  (cytosol)
   Genes: WP_014621086

470. udcpp c+udpLa4fn c→uLa4fn c+udp c
   udcpp c Undecaprenyl phosphate + udpLa4fn c Uridine 5''-diphospho-{beta}-4-deoxy-4-formamido-L-arabinose -> uLa4fn c Undecaprenyl phosphate-4-amino-4-formyl-L-arabinose + udp c UDP C9H11N2O12P2  (cytosol)
   Genes: WP_014621824

471. trdrd c+udp c→dudp c+h2o c+trdox c, EC 1.17.4.1
   udp c UDP C9H11N2O12P2 + trdrd c Reduced thioredoxin -> dudp c DUDP C9H11N2O11P2 + trdox c Oxidized thioredoxin + h2o c H2O H2O  (cytosol)
   Genes: WP_014621730 and WP_002946459

472. udcpp c+ugmda c→uagmda c+ump c, EC 2.7.8.13
   udcpp c Undecaprenyl phosphate + ugmda c UDP-N-acetylmuramoyl-L-alanyl-D-glutamyl-meso-2,6-diaminopimeloyl-D-alanyl-D-alanine -> uagmda c Undecaprenyl-diphospho-N-acetylmuramoyl-L-alanyl-D-glutamyl-meso-2,6-diaminopimeloyl-D-alanyl-D-alanine + ump c UMP C9H11N2O9P  (cytosol)
   Genes: WP_011227524

473. uacgam c+uagmda c→h c+uaagmda c+udp c, EC 2.4.1.227
   uacgam c UDP-N-acetyl-D-glucosamine + uagmda c Undecaprenyl-diphospho-N-acetylmuramoyl-L-alanyl-D-glutamyl-meso-2,6-diaminopimeloyl-D-alanyl-D-alanine -> uaagmda c Undecaprenyl-diphospho-N-acetylmuramoyl-(N-acetylglucosamine)-L-ala-D-glu-meso-2,6-diaminopimeloyl-D-ala-D-ala + h c H+ + udp c UDP C9H11N2O12P2  (cytosol)
   Genes: WP_002946385

474. uacgam c+udcpp c→ump c+unaga c
   udcpp c Undecaprenyl phosphate + uacgam c UDP-N-acetyl-D-glucosamine -> unaga c Undecaprenyl diphospho N-acetyl-glucosamine + ump c UMP C9H11N2O9P  (cytosol)
   Genes: WP_014621088

475. atp c+cys L c+trnacys c→amp c+cystrna c+ppi c, EC 6.1.1.15, 6.1.1.16
   trnacys c TRNA(Cys) + atp c ATP C10H12N5O13P3 + cys L c L-Cysteine -> amp c AMP C10H12N5O7P + cystrna c L-Cysteinyl-tRNA(Cys) + ppi c Diphosphate  (cytosol)
   Genes: WP_014621037

476. cys L c+h2o c→h2s c+nh4 c+pyr c, EC 4.4.1.8, 4.4.1.1, 4.4.1.28
   cys L c L-Cysteine + h2o c H2O H2O -> pyr c Pyruvate + h2s c Hydrogen sulfide + nh4 c Ammonium  (cytosol)
   Genes: WP_011681066 or WP_002946733 or WP_014621566

477. 4ppan c+ctp c+cys L c→4ppcys c+cdp c+h c+pi c, EC 6.3.2.5
   4ppan c D-4'-Phosphopantothenate + ctp c CTP C9H12N3O14P3 + cys L c L-Cysteine -> pi c Phosphate + h c H+ + cdp c CDP C9H12N3O11P2 + 4ppcys c N-((R)-4-Phosphopantothenoyl)-L-cysteine  (cytosol)
   Genes: WP_014608202 or WP_014621303

478. h2o c+succoa c+thdp c→coa c+sl2a6o c, EC 2.3.1.117
   thdp c 2,3,4,5-Tetrahydrodipicolinate + succoa c Succinyl-CoA + h2o c H2O H2O -> sl2a6o c N-Succinyl-2-L-amino-6-oxoheptanedioate + coa c Coenzyme A  (cytosol)
   Genes: WP_002951996

479. hom L c+succoa c→coa c+suchms c, EC 2.3.1.46
   hom L c L-Homoserine + succoa c Succinyl-CoA -> suchms c O-Succinyl-L-homoserine + coa c Coenzyme A  (cytosol)
   Genes: WP_011681256

480. fadh2 c+2.0fe2 c+2.0iscssh c+iscu 2fe2s c→fad c+6.0h c+2.0iscs c+iscu 2fe2s2 c
   2 iscssh c IscS with bound sulfur + fadh2 c Flavin adenine dinucleotide reduced + 2 fe2 c Fe2+ mitochondria + iscu 2fe2s c IscU with bound [2Fe-2S] cluster -> 2 iscs c IscS sulfur acceptor protein + 6 h c H+ + fad c Flavin adenine dinucleotide oxidized + iscu 2fe2s2 c IscU with two bound [2Fe-2S] clusters  (cytosol)

481. arg L c+atp c+trnaarg c→amp c+argtrna c+ppi c, EC 6.1.1.19
   trnaarg c TRNA(Arg) + arg L c L-Arginine + atp c ATP C10H12N5O13P3 -> amp c AMP C10H12N5O7P + argtrna c L-Arginyl-tRNA(Arg) + ppi c Diphosphate  (cytosol)
   Genes: WP_014621010

482. asn L c+atp c+trnaasn c→amp c+asntrna c+ppi c, EC 6.1.1.22
   trnaasn c TRNA Asn C10H17O10PR2 + asn L c L-Asparagine + atp c ATP C10H12N5O13P3 -> amp c AMP C10H12N5O7P + asntrna c L-Asparaginyl-tRNA(Asn) + ppi c Diphosphate  (cytosol)
   Genes: WP_011681059

483. asp L c+atp c+trnaasp c→amp c+asptrna c+ppi c, EC 6.1.1.12, 6.1.1.23
   trnaasp c TRNA(Asp) + asp L c L-Aspartate + atp c ATP C10H12N5O13P3 -> amp c AMP C10H12N5O7P + asptrna c L-Aspartyl-tRNA(Asp) + ppi c Diphosphate  (cytosol)
   Genes: WP_014622056

484. atp c+gln L c+trnagln c→amp c+glntrna c+ppi c, EC 6.1.1.18
   trnagln c TRNA(Gln) + atp c ATP C10H12N5O13P3 + gln L c L-Glutamine -> amp c AMP C10H12N5O7P + ppi c Diphosphate + glntrna c L-Glutaminyl-tRNA(Gln)  (cytosol)
   Genes: WP_002884769 and WP_014608642 and WP_014608641

485. atp c+gly c+trnagly c→amp c+glytrna c+ppi c, EC 6.1.1.14
   gly c Glycine + trnagly c TRNA(Gly) + atp c ATP C10H12N5O13P3 -> amp c AMP C10H12N5O7P + ppi c Diphosphate + glytrna c Glycyl-tRNA(Gly)  (cytosol)
   Genes: WP_011680845 and WP_002949990

486. atp c+lys L c+trnalys c→amp c+lystrna c+ppi c, EC 6.1.1.6
   trnalys c TRNA(Lys) + lys L c L-Lysine + atp c ATP C10H12N5O13P3 -> amp c AMP C10H12N5O7P + ppi c Diphosphate + lystrna c L-Lysine-tRNA (Lys)  (cytosol)
   Genes: WP_011680974 or WP_011681059

487. lystrna c+0.01pg LLA c→trnalys c+0.01lyspg LLA c
   lystrna c L-Lysine-tRNA (Lys) + 0.01 pg LLA c Phospatidylglycerol Lactis specific -> trnalys c TRNA(Lys) + 0.01 lyspg LLA c 1 lysyl phosphatidyl glycerol lactis specific  (cytosol)

488. atp c+pro L c+trnapro c→amp c+ppi c+protrna c, EC 6.1.1.15
   trnapro c TRNA(Pro) + pro L c L-Proline + atp c ATP C10H12N5O13P3 -> amp c AMP C10H12N5O7P + protrna c L-Prolyl-tRNA(Pro) + ppi c Diphosphate  (cytosol)
   Genes: WP_023909361

489. atp c+ser L c+trnaser c→amp c+ppi c+sertrna c, EC 6.1.1.11
   trnaser c TRNA(Ser) + ser L c L-Serine + atp c ATP C10H12N5O13P3 -> amp c AMP C10H12N5O7P + sertrna c L-Seryl-tRNA(Ser) + ppi c Diphosphate  (cytosol)
   Genes: WP_011680748

490. atp c+thr L c+trnathr c→amp c+ppi c+thrtrna c, EC 6.1.1.3
   thr L c L-Threonine + atp c ATP C10H12N5O13P3 + trnathr c TRNA(Thr) -> amp c AMP C10H12N5O7P + ppi c Diphosphate + thrtrna c L-Threonyl-tRNA(Thr)  (cytosol)
   Genes: WP_002950123

491. atp c+trnatyr c+tyr L c→amp c+ppi c+tyrtrna c, EC 6.1.1.1
   trnatyr c TRNA(Tyr) + tyr L c L-Tyrosine + atp c ATP C10H12N5O13P3 -> amp c AMP C10H12N5O7P + tyrtrna c L-Tyrosyl-tRNA(Tyr) + ppi c Diphosphate  (cytosol)
   Genes: WP_014608749

492. atp c+trnaval c+val L c→amp c+ppi c+valtrna c, EC 6.1.1.9
   trnaval c TRNA(Val) + val L c L-Valine + atp c ATP C10H12N5O13P3 -> amp c AMP C10H12N5O7P + valtrna c L-Valyl-tRNA(Val) + ppi c Diphosphate  (cytosol)
   Genes: WP_014621236

493. atp c+gln L c+h2o c+utp c→adp c+ctp c+glu L c+2.0h c+pi c, EC 6.3.4.2
   utp c UTP C9H11N2O15P3 + atp c ATP C10H12N5O13P3 + h2o c H2O H2O + gln L c L-Glutamine -> pi c Phosphate + adp c ADP C10H12N5O10P2 + 2 h c H+ + glu L c L-Glutamate + ctp c CTP C9H12N3O14P3  (cytosol)
   Genes: WP_002949230

494. ctp c+trdrd c→dctp c+h2o c+trdox c, EC 1.17.4.2
   ctp c CTP C9H12N3O14P3 + trdrd c Reduced thioredoxin -> dctp c DCTP C9H12N3O13P3 + trdox c Oxidized thioredoxin + h2o c H2O H2O  (cytosol)
   Genes: WP_014622053 or WP_011680658

495. adp c+ppap c⇌atp c+ppa c, EC 2.7.2.15
   adp c ADP C10H12N5O10P2 + ppap c Propanoyl phosphate <-> ppa c Propionate (n-C3:0) + atp c ATP C10H12N5O13P3  (cytosol)
   Genes: WP_014622001

496. prpp c+xan c→ppi c+xmp c, EC 2.4.2.8, 2.4.2.22
   prpp c 5-Phospho-alpha-D-ribose 1-diphosphate + xan c Xanthine -> ppi c Diphosphate + xmp c Xanthosine 5'-phosphate  (cytosol)
   Genes: WP_002948598

497. atp c+gln L c+h2o c+xmp c→amp c+glu L c+gmp c+2.0h c+ppi c, EC 6.3.5.2
   atp c ATP C10H12N5O13P3 + h2o c H2O H2O + xmp c Xanthosine 5'-phosphate + gln L c L-Glutamine -> amp c AMP C10H12N5O7P + 2 h c H+ + gmp c GMP C10H12N5O8P + glu L c L-Glutamate + ppi c Diphosphate  (cytosol)
   Genes: WP_014621519

498. h2o c+rhcys c→hcys L c+rib D c, EC 4.4.1.21
   rhcys c S-Ribosyl-L-homocysteine + h2o c H2O H2O -> hcys L c L-Homocysteine + rib D c D-Ribose  (cytosol)

499. dhor S c+mqn8 c→mql8 c+orot c
   mqn8 c Menaquinone 8 + dhor S c (S)-Dihydroorotate -> mql8 c Menaquinol 8 + orot c Orotate C5H3N2O4  (cytosol)
   Genes: WP_014608411 and WP_014621544 and WP_002952956

500. accoa c+atp c+hco3 c→adp c+h c+malcoa c+pi c, EC 6.4.1.2
   accoa c Acetyl-CoA + atp c ATP C10H12N5O13P3 + hco3 c Bicarbonate -> pi c Phosphate + adp c ADP C10H12N5O10P2 + h c H+ + malcoa c Malonyl CoA C24H33N7O19P3S  (cytosol)
   Genes: WP_002949788 and WP_014608000 and WP_002946040 and WP_011680783

501. atp c+skm c→adp c+h c+skm5p c, EC 2.7.1.71
   skm c Shikimate + atp c ATP C10H12N5O13P3 -> adp c ADP C10H12N5O10P2 + h c H+ + skm5p c Shikimate 5-phosphate  (cytosol)
   Genes: WP_014621371

502. udpg c+0.0112dgr LLA c→h c+udp c+0.01m12dg LLA c
   0.01 12dgr LLA c 1 2 diacylglycerol lactis specific + udpg c UDPglucose -> h c H+ + udp c UDP C9H11N2O12P2 + 0.01 m12dg LLA c Monoglucosyl 1 2 diacylglycerol  (cytosol)
   Genes: WP_002946385

503. udpg c+0.01m12dg LLA c→h c+udp c+0.01d12dg LLA c
   udpg c UDPglucose + 0.01 m12dg LLA c Monoglucosyl 1 2 diacylglycerol -> h c H+ + 0.01 d12dg LLA c Diglucosyl 1 2 diacylglycerol + udp c UDP C9H11N2O12P2  (cytosol)
   Genes: WP_002946385

504. 0.01d12dg LLA c+0.16pg LLA c→0.1612dgr LLA c+0.01LTA LLA c
   0.01 d12dg LLA c Diglucosyl 1 2 diacylglycerol + 0.16 pg LLA c Phospatidylglycerol Lactis specific -> 0.16 12dgr LLA c 1 2 diacylglycerol lactis specific + 0.01 LTA LLA c Lipoteichoic acid n16 Lactis specific  (cytosol)

505. 2.0udpg c+0.0112dgr LLA c→2.0h c+2.0udp c+0.01d12dg LLA c
   0.01 12dgr LLA c 1 2 diacylglycerol lactis specific + 2 udpg c UDPglucose -> 2 h c H+ + 0.01 d12dg LLA c Diglucosyl 1 2 diacylglycerol + 2 udp c UDP C9H11N2O12P2  (cytosol)
   Genes: WP_014621331 and WP_011225663

506. gdp c+trdrd c→dgdp c+h2o c+trdox c, EC 1.17.4.1
   gdp c GDP C10H12N5O11P2 + trdrd c Reduced thioredoxin -> trdox c Oxidized thioredoxin + dgdp c DGDP C10H12N5O10P2 + h2o c H2O H2O  (cytosol)
   Genes: WP_014621730 and WP_002946459

507. atp c+dgmp c⇌adp c+dgdp c, EC 2.7.4.8, 2.7.4.12, 2.7.4.13
   dgmp c DGMP C10H12N5O7P + atp c ATP C10H12N5O13P3 <-> adp c ADP C10H12N5O10P2 + dgdp c DGDP C10H12N5O10P2  (cytosol)
   Genes: WP_014608537

508. atp c+dgdp c⇌adp c+dgtp c, EC 2.7.4.6
   dgdp c DGDP C10H12N5O10P2 + atp c ATP C10H12N5O13P3 <-> adp c ADP C10H12N5O10P2 + dgtp c DGTP C10H12N5O13P3  (cytosol)
   Genes: WP_002947909

509. atp c+trdrd c→datp c+h2o c+trdox c, EC 1.17.4.2
   atp c ATP C10H12N5O13P3 + trdrd c Reduced thioredoxin -> datp c DATP C10H12N5O12P3 + trdox c Oxidized thioredoxin + h2o c H2O H2O  (cytosol)
   Genes: WP_014622053 or WP_011680658

510. metsox S L c+trdrd c→h2o c+met L c+trdox c, EC 1.8.4.13, 1.8.4.14
   trdrd c Reduced thioredoxin + metsox S L c L-Methionine Sulfoxide -> met L c L-Methionine + trdox c Oxidized thioredoxin + h2o c H2O H2O  (cytosol)
   Genes: WP_041829085

511. adp c+trdrd c→dadp c+h2o c+trdox c, EC 1.17.4.1
   adp c ADP C10H12N5O10P2 + trdrd c Reduced thioredoxin -> trdox c Oxidized thioredoxin + dadp c DADP C10H12N5O9P2 + h2o c H2O H2O  (cytosol)
   Genes: WP_014621730 and WP_002946459

512. atp c+damp c⇌adp c+dadp c, EC 2.7.4.3, 2.7.4.11, 2.7.4.13
   damp c DAMP C10H12N5O6P + atp c ATP C10H12N5O13P3 <-> adp c ADP C10H12N5O10P2 + dadp c DADP C10H12N5O9P2  (cytosol)
   Genes: WP_002952136

513. gtp c+trdrd c→dgtp c+h2o c+trdox c, EC 1.17.4.2
   gtp c GTP C10H12N5O14P3 + trdrd c Reduced thioredoxin -> dgtp c DGTP C10H12N5O13P3 + trdox c Oxidized thioredoxin + h2o c H2O H2O  (cytosol)
   Genes: WP_014622053 or WP_011680658

514. adp c+ib p c→atp c+2mpa c
   adp c ADP C10H12N5O10P2 + ib p c Isobutyryl phosphate -> 2mpa c 2 methylpropanoic acid + atp c ATP C10H12N5O13P3  (cytosol)
   Genes: WP_014622001

515. gln L c+h2o c+prpp c→glu L c+ppi c+pram c, EC 2.4.2.14
   prpp c 5-Phospho-alpha-D-ribose 1-diphosphate + h2o c H2O H2O + gln L c L-Glutamine -> glu L c L-Glutamate + ppi c Diphosphate + pram c 5-Phospho-beta-D-ribosylamine  (cytosol)
   Genes: WP_011680591

516. atp c+prpp c→ppi c+prbatp c, EC 2.4.2.17
   prpp c 5-Phospho-alpha-D-ribose 1-diphosphate + atp c ATP C10H12N5O13P3 -> ppi c Diphosphate + prbatp c 1-(5-Phosphoribosyl)-ATP  (cytosol)
   Genes: WP_014621713

517. h2o c+prbatp c→h c+ppi c+prbamp c, EC 3.6.1.31
   prbatp c 1-(5-Phosphoribosyl)-ATP + h2o c H2O H2O -> h c H+ + prbamp c 1-(5-Phosphoribosyl)-AMP + ppi c Diphosphate  (cytosol)
   Genes: WP_011681264 or WP_011681263

518. h2o c+prbamp c→prfp c, EC 3.5.4.19
   prbamp c 1-(5-Phosphoribosyl)-AMP + h2o c H2O H2O -> prfp c 1-(5-Phosphoribosyl)-5-[(5-phosphoribosylamino)methylideneamino]imidazole-4-carboxamide  (cytosol)
   Genes: WP_011681264

519. prfp c⇌prlp c, EC 5.3.1.16
   prfp c 1-(5-Phosphoribosyl)-5-[(5-phosphoribosylamino)methylideneamino]imidazole-4-carboxamide <-> prlp c 5-[(5-phospho-1-deoxyribulos-1-ylamino)methylideneamino]-1-(5-phosphoribosyl)imidazole-4-carboxamide  (cytosol)
   Genes: WP_041829057 or WP_011681265

520. gln L c+prlp c→aicar c+eig3p c+glu L c+h c
   prlp c 5-[(5-phospho-1-deoxyribulos-1-ylamino)methylideneamino]-1-(5-phosphoribosyl)imidazole-4-carboxamide + gln L c L-Glutamine -> aicar c 5-Amino-1-(5-Phospho-D-ribosyl)imidazole-4-carboxamide + h c H+ + glu L c L-Glutamate + eig3p c D-erythro-1-(Imidazol-4-yl)glycerol 3-phosphate  (cytosol)
   Genes: WP_041829057 and WP_011681265 and WP_014621710

521. eig3p c→h2o c+imacp c, EC 4.2.1.19
   eig3p c D-erythro-1-(Imidazol-4-yl)glycerol 3-phosphate -> imacp c 3-(Imidazol-4-yl)-2-oxopropyl phosphate + h2o c H2O H2O  (cytosol)
   Genes: WP_014608422

522. dhap c→mthgxl c+pi c, EC 4.2.3.3
   dhap c Dihydroxyacetone phosphate -> mthgxl c Methylglyoxal + pi c Phosphate  (cytosol)

523. nadph c+selcys c→ala L c+nadp c+seln c
   nadph c Nicotinamide adenine dinucleotide phosphate - reduced + selcys c Selenocysteine -> nadp c Nicotinamide adenine dinucleotide phosphate + seln c Selenide + ala L c L-Alanine  (cytosol)
   Genes: WP_011680670 or WP_002949814

524. nadph c+fol c→dhf c+nadp c, EC 1.5.1.3
   nadph c Nicotinamide adenine dinucleotide phosphate - reduced + fol c Folate -> nadp c Nicotinamide adenine dinucleotide phosphate + dhf c 7,8-Dihydrofolate  (cytosol)
   Genes: WP_014621336

525. coa c+h c+hmgcoa c←aacoa c+accoa c+h2o c, EC 2.3.3.10
   accoa c Acetyl-CoA + aacoa c Acetoacetyl-CoA + h2o c H2O H2O -> h c H+ + hmgcoa c Hydroxymethylglutaryl CoA C27H39N7O20P3S + coa c Coenzyme A  (cytosol)
   Genes: WP_011680902

526. h2o c+3mgcoa c⇌hmgcoa c, EC 4.2.1.18
   h2o c H2O H2O + 3mgcoa c 3-Methylglutaconyl-CoA <-> hmgcoa c Hydroxymethylglutaryl CoA C27H39N7O20P3S  (cytosol)
   Genes: WP_002949770

527. accoa c+h2o c+oaa c→cit c+coa c+h c, EC 2.3.3.3, 2.3.3.1, 2.3.3.16
   accoa c Acetyl-CoA + oaa c Oxaloacetate + h2o c H2O H2O -> h c H+ + cit c Citrate + coa c Coenzyme A  (cytosol)
   Genes: WP_014621728

528. cit c⇌acon C c+h2o c, EC 4.2.1.3
   cit c Citrate <-> acon C c Cis-Aconitate + h2o c H2O H2O  (cytosol)
   Genes: WP_014621729

529. acon C c+h2o c⇌icit c, EC 4.2.1.3
   acon C c Cis-Aconitate + h2o c H2O H2O <-> icit c Isocitrate  (cytosol)
   Genes: WP_014621729

530. cit c⇌icit c, EC 4.2.1.3
   cit c Citrate <-> icit c Isocitrate  (cytosol)
   Genes: WP_014621729

531. h2o c+pser L c→pi c+ser L c, EC 3.1.3.3
   pser L c O-Phospho-L-serine + h2o c H2O H2O -> pi c Phosphate + ser L c L-Serine  (cytosol)
   Genes: WP_011681471

532. indole c+ser L c→h2o c+trp L c, EC 4.2.1.122, 4.2.1.20
   indole c Indole + ser L c L-Serine -> trp L c L-Tryptophan + h2o c H2O H2O  (cytosol)
   Genes: WP_014608624 and WP_014608623

533. ser L c→nh4 c+pyr c, EC 4.3.1.15, 4.3.1.19, 4.3.1.17
   ser L c L-Serine -> pyr c Pyruvate + nh4 c Ammonium  (cytosol)
   Genes: WP_002949243

534. h2o c+oaa c+ppcoa c→2mcit c+coa c+h c, EC 2.3.3.5
   oaa c Oxaloacetate + ppcoa c Propanoyl-CoA + h2o c H2O H2O -> h c H+ + 2mcit c 2-Methylcitrate + coa c Coenzyme A  (cytosol)
   Genes: WP_014621728

535. adp c+iv p c→atp c+3mba c
   adp c ADP C10H12N5O10P2 + iv p c Isovaleryl phosphate -> 3mba c 3 methylbutanoic acid + atp c ATP C10H12N5O13P3  (cytosol)
   Genes: WP_014622001

536. atp c+mev R c→adp c+h c+5pmev c, EC 2.7.1.36
   mev R c R Mevalonate C6H11O4 + atp c ATP C10H12N5O13P3 -> adp c ADP C10H12N5O10P2 + h c H+ + 5pmev c R 5 Phosphomevalonate C6H10O7P  (cytosol)
   Genes: WP_014608097

537. LalaDgluMdap c+atp c+uamr c→adp c+h c+pi c+ugmd c
   uamr c UDP-N-acetylmuramate + LalaDgluMdap c L-alanine-D-glutamate-meso-2,6-diaminoheptanedioate + atp c ATP C10H12N5O13P3 -> pi c Phosphate + adp c ADP C10H12N5O10P2 + h c H+ + ugmd c UDP-N-acetylmuramoyl-L-alanyl-D-gamma-glutamyl-meso-2,6-diaminopimelate  (cytosol)

538. LalaDgluMdapDala c+atp c+uamr c→adp c+h c+pi c+um4p c
   uamr c UDP-N-acetylmuramate + LalaDgluMdapDala c L-alanine-D-glutamate-meso-2,6-diaminoheptanedioate-D-alanine + atp c ATP C10H12N5O13P3 -> pi c Phosphate + adp c ADP C10H12N5O10P2 + h c H+ + um4p c UDP-N-acetylmuramoyl-L-alanyl-D-gamma-glutamyl-meso-2,6-diaminopimelate-D-alanine  (cytosol)

539. h2o c+um4p c→ala D c+ugmd c
   um4p c UDP-N-acetylmuramoyl-L-alanyl-D-gamma-glutamyl-meso-2,6-diaminopimelate-D-alanine + h2o c H2O H2O -> ala D c D-Alanine + ugmd c UDP-N-acetylmuramoyl-L-alanyl-D-gamma-glutamyl-meso-2,6-diaminopimelate  (cytosol)

540. asp L c+gtp c+imp c→dcamp c+gdp c+2.0h c+pi c, EC 6.3.4.4
   imp c IMP C10H11N4O8P + asp L c L-Aspartate + gtp c GTP C10H12N5O14P3 -> pi c Phosphate + gdp c GDP C10H12N5O11P2 + 2 h c H+ + dcamp c N6-(1,2-Dicarboxyethyl)-AMP  (cytosol)
   Genes: WP_011681720

541. udpg c⇌udpgal c, EC 5.1.3.2
   udpg c UDPglucose <-> udpgal c UDPgalactose  (cytosol)
   Genes: WP_011681394 or WP_014621668 or WP_002947383

542. udpgal c→udpgalfur c, EC 5.4.99.9
   udpgal c UDPgalactose -> udpgalfur c UDP-D-galacto-1,4-furanose  (cytosol)
   Genes: WP_014621628

543. pep c+uacgam c→pi c+uaccg c, EC 2.5.1.7
   uacgam c UDP-N-acetyl-D-glucosamine + pep c Phosphoenolpyruvate -> pi c Phosphate + uaccg c UDP-N-acetyl-3-O-(1-carboxyvinyl)-D-glucosamine  (cytosol)
   Genes: WP_014608612 or WP_014621667

544. cdpdhdecg c+glyc3p c→cmp c+h c+pgp160 c, EC 2.7.8.5
   cdpdhdecg c CDP-1,2-dihexadecanoylglycerol + glyc3p c Glycerol 3-phosphate -> h c H+ + cmp c CMP C9H12N3O8P + pgp160 c Phosphatidylglycerophosphate (dihexadecanoyl, n-C16:0)  (cytosol)
   Genes: WP_002947777

545. cdpdtdecg c+glyc3p c→cmp c+h c+pgp140 c
   cdpdtdecg c CDP-1,2-ditetradecanoylglycerol + glyc3p c Glycerol 3-phosphate -> h c H+ + cmp c CMP C9H12N3O8P + pgp140 c Phosphatidylglycerophosphate (ditetradecanoyl, n-C14:0)  (cytosol)
   Genes: WP_002947777

546. cdpdodec11eg c+glyc3p c→cmp c+h c+pgp181 c, EC 2.7.8.5
   glyc3p c Glycerol 3-phosphate + cdpdodec11eg c CDP-1,2-dioctadec-11-enoylglycerol -> pgp181 c Phosphatidylglycerophosphate (dioctadec-11-enoyl, n-C18:1) + h c H+ + cmp c CMP C9H12N3O8P  (cytosol)
   Genes: WP_002947777

547. cdpdddecg c+glyc3p c→cmp c+h c+pgp120 c, EC 2.7.8.5
   glyc3p c Glycerol 3-phosphate + cdpdddecg c CDP-1,2-didodecanoylglycerol -> h c H+ + cmp c CMP C9H12N3O8P + pgp120 c Phosphatidylglycerophosphate (didodecanoyl, n-C12:0)  (cytosol)
   Genes: WP_002947777

548. cdpdhdec9eg c+glyc3p c→cmp c+h c+pgp161 c, EC 2.7.8.5
   cdpdhdec9eg c CDP-1,2-dihexadec-9-enoylglycerol + glyc3p c Glycerol 3-phosphate -> h c H+ + cmp c CMP C9H12N3O8P + pgp161 c Phosphatidylglycerophosphate (dihexadec-9-enoyl, n-C16:1)  (cytosol)
   Genes: WP_002947777

549. cdpdtdec7eg c+glyc3p c→cmp c+h c+pgp141 c
   glyc3p c Glycerol 3-phosphate + cdpdtdec7eg c CDP-1,2-ditetradec-7-enoylglycerol -> h c H+ + cmp c CMP C9H12N3O8P + pgp141 c Phosphatidylglycerophosphate (ditetradec-7-enoyl, n-C14:1)  (cytosol)
   Genes: WP_002947777

550. cdpdodecg c+glyc3p c→cmp c+h c+pgp180 c, EC 2.7.8.5
   glyc3p c Glycerol 3-phosphate + cdpdodecg c CDP-1,2-dioctadecanoylglycerol -> h c H+ + cmp c CMP C9H12N3O8P + pgp180 c Phosphatidylglycerophosphate (dioctadecanoyl, n-C18:0)  (cytosol)
   Genes: WP_002947777

551. alaala c+h2o c→2.0ala D c, EC 3.4.13.22
   alaala c D-Alanyl-D-alanine + h2o c H2O H2O -> 2 ala D c D-Alanine  (cytosol)

552. h2o e+cellb e→2.0glc D e, EC 3.2.1.74, 3.2.1.21
   cellb e Cellobiose + h2o e H2O H2O -> 2 glc D e D-Glucose  (extracellular space)
   Genes: WP_167316235

553. 3hbcoa c⇌b2coa c+h2o c, EC 4.2.1.150, 4.2.1.17, 4.2.1.55
   3hbcoa c (S)-3-Hydroxybutanoyl-CoA <-> b2coa c Crotonoyl-CoA + h2o c H2O H2O  (cytosol)
   Genes: WP_002949770

554. cytd c+itp c→cmp c+h c+idp c, EC 2.7.1.48
   cytd c Cytidine + itp c ITP C10H11N4O14P3 -> h c H+ + idp c IDP C10H11N4O11P2 + cmp c CMP C9H12N3O8P  (cytosol)
   Genes: WP_002946476

555. amp c+itp c⇌adp c+idp c
   amp c AMP C10H12N5O7P + itp c ITP C10H11N4O14P3 <-> adp c ADP C10H12N5O10P2 + idp c IDP C10H11N4O11P2  (cytosol)
   Genes: WP_002952136

556. h2o c+6pgg c→g6p c+glc D c
   6pgg c 6-Phospho-beta-D-glucosyl-(1,4)-D-glucose + h2o c H2O H2O -> glc D c D-Glucose + g6p c D-Glucose 6-phosphate  (cytosol)
   Genes: WP_167316235

557. ser L m+thf m⇌gly m+h2o m+mlthf m, EC 2.1.2.1
   ser L m L-Serine + thf m 5,6,7,8-Tetrahydrofolate <-> gly m Glycine + mlthf m 5,10-Methylenetetrahydrofolate + h2o m H2O H2O  (mitochondria)
   Genes: WP_014621428 or WP_014621426

558. gly m+nad m+thf m→co2 m+mlthf m+nadh m+nh4 m, EC 1.8.1.4, 1.4.4.2, 2.1.2.10
   gly m Glycine + thf m 5,6,7,8-Tetrahydrofolate + nad m Nicotinamide adenine dinucleotide -> mlthf m 5,10-Methylenetetrahydrofolate + nh4 m Ammonium + co2 m CO2 CO2 + nadh m Nicotinamide adenine dinucleotide - reduced  (mitochondria)

559. h m+nadh m+o2 m+2ommbl m→h2o m+nad m+2omhmbl m
   2ommbl m 2-Octaprenyl-3-methyl-6-methoxy- 1,4-benzoquinol + o2 m O2 O2 + h m H+ + nadh m Nicotinamide adenine dinucleotide - reduced -> h2o m H2O H2O + nad m Nicotinamide adenine dinucleotide + 2omhmbl m 2-Octaprenyl-3-methyl-5-hydroxy-6-methoxy-1,4-benzoquinol  (mitochondria)

560. 4mop m+coa m+nad m⇌co2 m+nadh m+ivcoa m, EC 1.2.1.25
   4mop m 4-Methyl-2-oxopentanoate + coa m Coenzyme A + nad m Nicotinamide adenine dinucleotide <-> ivcoa m Isovaleryl-CoA + co2 m CO2 CO2 + nadh m Nicotinamide adenine dinucleotide - reduced  (mitochondria)

561. 3mop m+coa m+nad m⇌co2 m+nadh m+2mbcoa m, EC 1.2.1.25
   coa m Coenzyme A + nad m Nicotinamide adenine dinucleotide + 3mop m (S)-3-Methyl-2-oxopentanoate <-> 2mbcoa m 2-Methylbutanoyl-CoA + co2 m CO2 CO2 + nadh m Nicotinamide adenine dinucleotide - reduced  (mitochondria)

562. h m+nadh m+o2 m+2oph m→h2o m+nad m+2ohph m
   o2 m O2 O2 + 2oph m 2-Octaprenylphenol + h m H+ + nadh m Nicotinamide adenine dinucleotide - reduced -> 2ohph m 2-Octaprenyl-6-hydroxyphenol + h2o m H2O H2O + nad m Nicotinamide adenine dinucleotide  (mitochondria)

563. coa m+nad m+pyr m→accoa m+co2 m+nadh m, EC 1.2.4.1, 1.2.1.51, 1.8.1.4, 2.3.1.12
   pyr m Pyruvate + coa m Coenzyme A + nad m Nicotinamide adenine dinucleotide -> accoa m Acetyl-CoA + co2 m CO2 CO2 + nadh m Nicotinamide adenine dinucleotide - reduced  (mitochondria)

564. 3mob m+coa m+nad m⇌co2 m+nadh m+ibcoa m, EC 1.2.1.25
   coa m Coenzyme A + 3mob m 3-Methyl-2-oxobutanoate + nad m Nicotinamide adenine dinucleotide <-> co2 m CO2 CO2 + nadh m Nicotinamide adenine dinucleotide - reduced + ibcoa m Isobutyryl-CoA  (mitochondria)

565. akg m+coa m+nad m→co2 m+nadh m+succoa m, EC 2.3.1.61, 1.2.4.2, 1.2.1.52, 1.8.1.4
   coa m Coenzyme A + nad m Nicotinamide adenine dinucleotide + akg m 2-Oxoglutarate -> succoa m Succinyl-CoA + co2 m CO2 CO2 + nadh m Nicotinamide adenine dinucleotide - reduced  (mitochondria)

566. h2o c+5pg35pg c→2.0gmp c+h c
   5pg35pg c 5-Phosphoguanylyl(3->5)guanosine + h2o c H2O H2O -> h c H+ + 2 gmp c GMP C10H12N5O8P  (cytosol)

567. acgam c+atp c→acgam6p c+adp c+h c, EC 2.7.1.59
   acgam c N-Acetyl-D-glucosamine + atp c ATP C10H12N5O13P3 -> adp c ADP C10H12N5O10P2 + h c H+ + acgam6p c N-Acetyl-D-glucosamine 6-phosphate  (cytosol)

568. h2o p+murein5px4px4p p→ala D p+murein4px4px4p p, EC 3.4.16.4
   murein5px4px4p p Three disacharide linked murein units (pentapeptide crosslinked tetrapeptide (A2pm->D-ala) tetrapeptide corsslinked tetrapeptide (A2pm->D-ala)) (middle of chain) + h2o p H2O H2O -> ala D p D-Alanine + murein4px4px4p p Three disacharide linked murein units (tetrapeptide crosslinked tetrapeptide (A2pm->D-ala) & tetrapeptide corsslinked tetrapeptide (A2pm->D-ala)) (middle of chain)  (periplasm)

569. h2o p+murein4px4px4p p→murein4px4p4p p
   murein4px4px4p p Three disacharide linked murein units (tetrapeptide crosslinked tetrapeptide (A2pm->D-ala) & tetrapeptide corsslinked tetrapeptide (A2pm->D-ala)) (middle of chain) + h2o p H2O H2O -> murein4px4p4p p Three disacharide linked murein units (tetrapeptide crosslinked tetrapeptide (A2pm->D-ala), one uncrosslinked tetrapaptide) (middle of chain)  (periplasm)

570. 5fthf c+atp c→adp c+methf c+pi c, EC 6.3.3.2
   5fthf c 5-Formyltetrahydrofolate + atp c ATP C10H12N5O13P3 -> pi c Phosphate + adp c ADP C10H12N5O10P2 + methf c 5,10-Methenyltetrahydrofolate  (cytosol)
   Genes: WP_014621995

571. dhap h⇌g3p h, EC 5.3.1.1
   dhap h Dihydroxyacetone phosphate <-> g3p h Glyceraldehyde 3-phosphate  (chloroplast)
   Genes: WP_002946314

572. g3p h→pi h+mthgxl h
   g3p h Glyceraldehyde 3-phosphate -> pi h Phosphate + mthgxl h Methylglyoxal  (chloroplast)

573. h2o c+fmet c→for c+met L c, EC 3.5.1.31
   fmet c N Formyl L methionine C6H10NO3S + h2o c H2O H2O -> for c Formate + met L c L-Methionine  (cytosol)
   Genes: WP_011225356

574. arbt6p c+h2o c→g6p c+hqn c, EC 3.2.1.86
   arbt6p c Arbutin 6-phosphate + h2o c H2O H2O -> hqn c Hydroquinone + g6p c D-Glucose 6-phosphate  (cytosol)
   Genes: WP_167316235

575. h2o c+pyam5p c→pi c+pydam c, EC 3.1.3.74
   pyam5p c Pyridoxamine 5'-phosphate + h2o c H2O H2O -> pi c Phosphate + pydam c Pyridoxamine  (cytosol)
   Genes: WP_011681278